Glycolysis / Gluconeogenesis in Neorickettsia sennetsu str Miyayama
Subsystem of EMBL GEMs Neorickettsia sennetsu str Miyayama, a genome-scale metabolic model of Neorickettsia sennetsu str Miyayama. It holds 11 reactions and 10 genes.
The model file names no subsystems; reactions are grouped by the subsystem or pathway that their identifiers have in BiGG, VMH, KEGG or MetaCyc, so a group may be only a fragment of its pathway.

1. Enolase (ENO), EC 4.2.1.11
   D-Glycerate 2-phosphate <-> H2O + Phosphoenolpyruvate  (cytosol)
   Genes: WP_011452115.1

2. Pyruvate kinase (PYK), EC 2.7.1.40
   ADP + H+ + Phosphoenolpyruvate -> ATP + Pyruvate  (cytosol)
   Genes: WP_011451844.1

3. Fructose-bisphosphate aldolase (FBA), EC 4.1.2.13
   D-Fructose 1,6-bisphosphate <-> Dihydroxyacetone phosphate + Glyceraldehyde 3-phosphate  (cytosol)
   Genes: WP_041917545.1

4. Triose-phosphate isomerase (TPI), EC 5.3.1.1
   Dihydroxyacetone phosphate <-> Glyceraldehyde 3-phosphate  (cytosol)
   Genes: WP_011451827.1 or WP_049821595.1

5. Glyceraldehyde-3-phosphate dehydrogenase (GAPD), EC 1.2.1.59
   Glyceraldehyde 3-phosphate + Nicotinamide adenine dinucleotide + Phosphate <-> 3-Phospho-D-glyceroyl phosphate + H+ + Nicotinamide adenine dinucleotide - reduced  (cytosol)
   Genes: WP_041917497.1

6. Glyceraldehyde-3-phosphate dehydrogenase (NAD(P)+) (phosphorylating) (GAPDi_nadp), EC 1.2.1.59
   3-Phospho-D-glyceroyl phosphate + H+ + Nicotinamide adenine dinucleotide phosphate - reduced -> Glyceraldehyde 3-phosphate + Nicotinamide adenine dinucleotide phosphate + Phosphate  (cytosol)
   Genes: WP_041917497.1

7. Phosphoglycerate kinase (PGK), EC 2.7.2.3
   3-Phospho-D-glycerate + ATP <-> 3-Phospho-D-glyceroyl phosphate + ADP  (cytosol)
   Genes: WP_011451827.1

8. Fructose-bisphosphatase (FBP), EC 3.1.3.11
   D-Fructose 1,6-bisphosphate + H2O -> D-Fructose 6-phosphate + Phosphate  (cytosol)
   Genes: WP_011451978.1 or WP_041917524.1

9. Glucose-6-phosphate isomerase (PGI), EC 5.3.1.9
   D-Glucose 6-phosphate <-> D-Fructose 6-phosphate  (cytosol)

10. Glycine-cleavage complex (GCCc), EC 1.8.1.4
   Nicotinamide adenine dinucleotide + Dihydrolipolprotein -> H+ + Nicotinamide adenine dinucleotide - reduced + Lipoylprotein  (cytosol)
   Genes: WP_041917514.1

11. Phosphoglycerate mutase (PGM), EC 5.4.2.12
   D-Glycerate 2-phosphate <-> 3-Phospho-D-glycerate  (cytosol)
   Genes: WP_011452263.1

Genes: WP_011452115.1, WP_041917545.1, WP_011451978.1, WP_041917524.1, WP_041917497.1, WP_041917514.1, WP_011451827.1, WP_011452263.1, WP_011451844.1, WP_049821595.1